Water-water cycle in an organism or community that the file does not name (part 30 of 57)
Subsystem of Model Exported from COBRA Toolbox (emilpaulitz/PCM), a genome-scale metabolic model of an organism or community that the file does not name. It holds 1323 reactions and 61 genes.

686. photosystem II, EC 1.10.3.9
   2 H2O, water [chloroplast] + 4 H+, proton [chloroplast] + 4 Photon [chloroplast] + 2 Plastoquinone-9 [chloroplast] + 0.00851752 prot_G00277 [chloroplast] + 0.00847227 prot_G00279 [chloroplast] + 0.0043989 prot_G00287 [chloroplast] + 0.00585607 prot_G00307 [chloroplast] + 0.00411388 prot_G00566 [chloroplast] + 0.00354605 prot_G00567 [chloroplast] + 0.00334461 prot_G00915 [chloroplast] + 0.00721216 prot_G01119 [chloroplast] + 0.0106272 prot_G01304 [chloroplast] + 0.0170967 prot_G01604 [chloroplast] + 0.00340117 prot_G01624 [chloroplast] + 0.011025 prot_G01648 [chloroplast] + 0.0266649 prot_G01705 [chloroplast] + 0.0114665 prot_G01724 [chloroplast] + 0.00342562 prot_P56779 [chloroplast] + 0.00150243 prot_P56781 [chloroplast] + 0.0025454 prot_P56782 [chloroplast] + 0.00239724 prot_P56790 [chloroplast] + 0.00163125 prot_P60129 [chloroplast] + 0.00139477 prot_P61839 [chloroplast] + 0.00161446 prot_P62095 [chloroplast] + 0.00152104 prot_P62100 [chloroplast] + 0.00138054 prot_P62109 [chloroplast] + 0.00172321 prot_P62113 [chloroplast] → O2, oxygen [chloroplast] + 4 H+, proton [thylakoidLumen] + 2 Plastoquinol-9 [chloroplast]
   Genes: ATTaz_0_CG10190 and ATTaz_0_CG10310 and ATTaz_0_CG10360 and ATTaz_0_CG10570 and ATTaz_0_CG10850 and ATTaz_0_1G15460 and ATTaz_0_1G42060 and ATTaz_0_1G59500 and ATTaz_0_1G70150 and ATTaz_0_2G13910 and ATTaz_0_2G29660 and ATTaz_0_3G30370 and ATTaz_0_4G28460 and ATTaz_0_5G64940 and AtCg00070 and AtCg00080 and AtCg00220 and AtCg00300 and AtCg00550 and AtCg00560 and AtCg00570 and AtCg00580 and AtCg00690 and AtCg00700

687. photosystem II, EC 1.10.3.9
   2 H2O, water [chloroplast] + 4 H+, proton [chloroplast] + 4 Photon [chloroplast] + 2 Plastoquinone-9 [chloroplast] + 0.00851752 prot_G00277 [chloroplast] + 0.00847227 prot_G00279 [chloroplast] + 0.0043989 prot_G00287 [chloroplast] + 0.00585607 prot_G00307 [chloroplast] + 0.00411388 prot_G00566 [chloroplast] + 0.00354605 prot_G00567 [chloroplast] + 0.00334461 prot_G00915 [chloroplast] + 0.00721216 prot_G01119 [chloroplast] + 0.0106272 prot_G01304 [chloroplast] + 0.0170967 prot_G01597 [chloroplast] + 0.011025 prot_G01648 [chloroplast] + 0.00340117 prot_G01676 [chloroplast] + 0.0266649 prot_G01705 [chloroplast] + 0.0114665 prot_G01724 [chloroplast] + 0.00342562 prot_P56779 [chloroplast] + 0.00150243 prot_P56781 [chloroplast] + 0.0025454 prot_P56782 [chloroplast] + 0.00239724 prot_P56790 [chloroplast] + 0.00163125 prot_P60129 [chloroplast] + 0.00139477 prot_P61839 [chloroplast] + 0.00161446 prot_P62095 [chloroplast] + 0.00152104 prot_P62100 [chloroplast] + 0.00138054 prot_P62109 [chloroplast] + 0.00172321 prot_P62113 [chloroplast] → O2, oxygen [chloroplast] + 4 H+, proton [thylakoidLumen] + 2 Plastoquinol-9 [chloroplast]
   Genes: ATTaz_0_CG10190 and ATTaz_0_CG10310 and ATTaz_0_CG10360 and ATTaz_0_CG10560 and ATTaz_0_CG10860 and ATTaz_0_1G15460 and ATTaz_0_1G42060 and ATTaz_0_1G59500 and ATTaz_0_1G70150 and ATTaz_0_2G13910 and ATTaz_0_2G29660 and ATTaz_0_3G30370 and ATTaz_0_4G28460 and ATTaz_0_5G64940 and AtCg00070 and AtCg00080 and AtCg00220 and AtCg00300 and AtCg00550 and AtCg00560 and AtCg00570 and AtCg00580 and AtCg00690 and AtCg00700

688. photosystem II, EC 1.10.3.9
   2 H2O, water [chloroplast] + 4 H+, proton [chloroplast] + 4 Photon [chloroplast] + 2 Plastoquinone-9 [chloroplast] + 0.00851752 prot_G00277 [chloroplast] + 0.00847227 prot_G00279 [chloroplast] + 0.0043989 prot_G00287 [chloroplast] + 0.00585607 prot_G00307 [chloroplast] + 0.00411388 prot_G00566 [chloroplast] + 0.00354605 prot_G00567 [chloroplast] + 0.00334461 prot_G00915 [chloroplast] + 0.00721216 prot_G01119 [chloroplast] + 0.0106272 prot_G01304 [chloroplast] + 0.0170967 prot_G01604 [chloroplast] + 0.00340117 prot_G01626 [chloroplast] + 0.00884852 prot_G01678 [chloroplast] + 0.0118793 prot_G01703 [chloroplast] + 0.0266649 prot_G01705 [chloroplast] + 0.00342562 prot_P56779 [chloroplast] + 0.00150243 prot_P56781 [chloroplast] + 0.0025454 prot_P56782 [chloroplast] + 0.00239724 prot_P56790 [chloroplast] + 0.00163125 prot_P60129 [chloroplast] + 0.00139477 prot_P61839 [chloroplast] + 0.00161446 prot_P62095 [chloroplast] + 0.00152104 prot_P62100 [chloroplast] + 0.00138054 prot_P62109 [chloroplast] + 0.00172321 prot_P62113 [chloroplast] → O2, oxygen [chloroplast] + 4 H+, proton [thylakoidLumen] + 2 Plastoquinol-9 [chloroplast]
   Genes: ATTaz_0_CG10110 and ATTaz_0_CG10250 and ATTaz_0_CG10360 and ATTaz_0_CG10710 and ATTaz_0_CG10850 and ATTaz_0_1G15460 and ATTaz_0_1G42060 and ATTaz_0_1G59500 and ATTaz_0_1G70150 and ATTaz_0_2G13910 and ATTaz_0_2G29660 and ATTaz_0_3G30370 and ATTaz_0_4G28460 and ATTaz_0_5G64940 and AtCg00070 and AtCg00080 and AtCg00220 and AtCg00300 and AtCg00550 and AtCg00560 and AtCg00570 and AtCg00580 and AtCg00690 and AtCg00700

689. photosystem II, EC 1.10.3.9
   2 H2O, water [chloroplast] + 4 H+, proton [chloroplast] + 4 Photon [chloroplast] + 2 Plastoquinone-9 [chloroplast] + 0.00851752 prot_G00277 [chloroplast] + 0.00847227 prot_G00279 [chloroplast] + 0.0043989 prot_G00287 [chloroplast] + 0.00585607 prot_G00307 [chloroplast] + 0.00411388 prot_G00566 [chloroplast] + 0.00354605 prot_G00567 [chloroplast] + 0.00334461 prot_G00915 [chloroplast] + 0.00721216 prot_G01119 [chloroplast] + 0.0106272 prot_G01304 [chloroplast] + 0.0170967 prot_G01589 [chloroplast] + 0.00340117 prot_G01676 [chloroplast] + 0.00884852 prot_G01678 [chloroplast] + 0.0118793 prot_G01703 [chloroplast] + 0.0266649 prot_G01705 [chloroplast] + 0.00342562 prot_P56779 [chloroplast] + 0.00150243 prot_P56781 [chloroplast] + 0.0025454 prot_P56782 [chloroplast] + 0.00239724 prot_P56790 [chloroplast] + 0.00163125 prot_P60129 [chloroplast] + 0.00139477 prot_P61839 [chloroplast] + 0.00161446 prot_P62095 [chloroplast] + 0.00152104 prot_P62100 [chloroplast] + 0.00138054 prot_P62109 [chloroplast] + 0.00172321 prot_P62113 [chloroplast] → O2, oxygen [chloroplast] + 4 H+, proton [thylakoidLumen] + 2 Plastoquinol-9 [chloroplast]
   Genes: ATTaz_0_CG10110 and ATTaz_0_CG10250 and ATTaz_0_CG10360 and ATTaz_0_CG10700 and ATTaz_0_CG10860 and ATTaz_0_1G15460 and ATTaz_0_1G42060 and ATTaz_0_1G59500 and ATTaz_0_1G70150 and ATTaz_0_2G13910 and ATTaz_0_2G29660 and ATTaz_0_3G30370 and ATTaz_0_4G28460 and ATTaz_0_5G64940 and AtCg00070 and AtCg00080 and AtCg00220 and AtCg00300 and AtCg00550 and AtCg00560 and AtCg00570 and AtCg00580 and AtCg00690 and AtCg00700

690. photosystem II, EC 1.10.3.9
   2 H2O, water [chloroplast] + 4 H+, proton [chloroplast] + 4 Photon [chloroplast] + 2 Plastoquinone-9 [chloroplast] + 0.00851752 prot_G00277 [chloroplast] + 0.00847227 prot_G00279 [chloroplast] + 0.0043989 prot_G00287 [chloroplast] + 0.00585607 prot_G00307 [chloroplast] + 0.00411388 prot_G00566 [chloroplast] + 0.00354605 prot_G00567 [chloroplast] + 0.00334461 prot_G00915 [chloroplast] + 0.00721216 prot_G01119 [chloroplast] + 0.0106272 prot_G01304 [chloroplast] + 0.00340117 prot_G01624 [chloroplast] + 0.00884852 prot_G01678 [chloroplast] + 0.0118793 prot_G01703 [chloroplast] + 0.0266649 prot_G01705 [chloroplast] + 0.0170967 prot_G01706 [chloroplast] + 0.00342562 prot_P56779 [chloroplast] + 0.00150243 prot_P56781 [chloroplast] + 0.0025454 prot_P56782 [chloroplast] + 0.00239724 prot_P56790 [chloroplast] + 0.00163125 prot_P60129 [chloroplast] + 0.00139477 prot_P61839 [chloroplast] + 0.00161446 prot_P62095 [chloroplast] + 0.00152104 prot_P62100 [chloroplast] + 0.00138054 prot_P62109 [chloroplast] + 0.00172321 prot_P62113 [chloroplast] → O2, oxygen [chloroplast] + 4 H+, proton [thylakoidLumen] + 2 Plastoquinol-9 [chloroplast]
   Genes: ATTaz_0_CG10110 and ATTaz_0_CG10250 and ATTaz_0_CG10360 and ATTaz_0_CG10570 and ATTaz_0_CG10990 and ATTaz_0_1G15460 and ATTaz_0_1G42060 and ATTaz_0_1G59500 and ATTaz_0_1G70150 and ATTaz_0_2G13910 and ATTaz_0_2G29660 and ATTaz_0_3G30370 and ATTaz_0_4G28460 and ATTaz_0_5G64940 and AtCg00070 and AtCg00080 and AtCg00220 and AtCg00300 and AtCg00550 and AtCg00560 and AtCg00570 and AtCg00580 and AtCg00690 and AtCg00700

691. photosystem II, EC 1.10.3.9
   2 H2O, water [chloroplast] + 4 H+, proton [chloroplast] + 4 Photon [chloroplast] + 2 Plastoquinone-9 [chloroplast] + 0.00851752 prot_G00277 [chloroplast] + 0.00847227 prot_G00279 [chloroplast] + 0.0043989 prot_G00287 [chloroplast] + 0.00585607 prot_G00307 [chloroplast] + 0.00411388 prot_G00566 [chloroplast] + 0.00354605 prot_G00567 [chloroplast] + 0.00334461 prot_G00915 [chloroplast] + 0.00721216 prot_G01119 [chloroplast] + 0.0106272 prot_G01304 [chloroplast] + 0.0170967 prot_G01597 [chloroplast] + 0.00884852 prot_G01678 [chloroplast] + 0.00340117 prot_G01683 [chloroplast] + 0.0118793 prot_G01703 [chloroplast] + 0.0266649 prot_G01705 [chloroplast] + 0.00342562 prot_P56779 [chloroplast] + 0.00150243 prot_P56781 [chloroplast] + 0.0025454 prot_P56782 [chloroplast] + 0.00239724 prot_P56790 [chloroplast] + 0.00163125 prot_P60129 [chloroplast] + 0.00139477 prot_P61839 [chloroplast] + 0.00161446 prot_P62095 [chloroplast] + 0.00152104 prot_P62100 [chloroplast] + 0.00138054 prot_P62109 [chloroplast] + 0.00172321 prot_P62113 [chloroplast] → O2, oxygen [chloroplast] + 4 H+, proton [thylakoidLumen] + 2 Plastoquinol-9 [chloroplast]
   Genes: ATTaz_0_CG10110 and ATTaz_0_CG10250 and ATTaz_0_CG10360 and ATTaz_0_CG10560 and ATTaz_0_CG11000 and ATTaz_0_1G15460 and ATTaz_0_1G42060 and ATTaz_0_1G59500 and ATTaz_0_1G70150 and ATTaz_0_2G13910 and ATTaz_0_2G29660 and ATTaz_0_3G30370 and ATTaz_0_4G28460 and ATTaz_0_5G64940 and AtCg00070 and AtCg00080 and AtCg00220 and AtCg00300 and AtCg00550 and AtCg00560 and AtCg00570 and AtCg00580 and AtCg00690 and AtCg00700

692. photosystem II, EC 1.10.3.9
   2 H2O, water [chloroplast] + 4 H+, proton [chloroplast] + 4 Photon [chloroplast] + 2 Plastoquinone-9 [chloroplast] + 0.00851752 prot_G00277 [chloroplast] + 0.00847227 prot_G00279 [chloroplast] + 0.0043989 prot_G00287 [chloroplast] + 0.00585607 prot_G00307 [chloroplast] + 0.00411388 prot_G00566 [chloroplast] + 0.00354605 prot_G00567 [chloroplast] + 0.00334461 prot_G00915 [chloroplast] + 0.00721216 prot_G01119 [chloroplast] + 0.0106272 prot_G01304 [chloroplast] + 0.0170967 prot_G01604 [chloroplast] + 0.00340117 prot_G01626 [chloroplast] + 0.0118793 prot_G01641 [chloroplast] + 0.0266649 prot_G01705 [chloroplast] + 0.0114665 prot_G01724 [chloroplast] + 0.00342562 prot_P56779 [chloroplast] + 0.00150243 prot_P56781 [chloroplast] + 0.0025454 prot_P56782 [chloroplast] + 0.00239724 prot_P56790 [chloroplast] + 0.00163125 prot_P60129 [chloroplast] + 0.00139477 prot_P61839 [chloroplast] + 0.00161446 prot_P62095 [chloroplast] + 0.00152104 prot_P62100 [chloroplast] + 0.00138054 prot_P62109 [chloroplast] + 0.00172321 prot_P62113 [chloroplast] → O2, oxygen [chloroplast] + 4 H+, proton [thylakoidLumen] + 2 Plastoquinol-9 [chloroplast]
   Genes: ATTaz_0_CG10050 and ATTaz_0_CG10310 and ATTaz_0_CG10360 and ATTaz_0_CG10710 and ATTaz_0_CG10850 and ATTaz_0_1G15460 and ATTaz_0_1G42060 and ATTaz_0_1G59500 and ATTaz_0_1G70150 and ATTaz_0_2G13910 and ATTaz_0_2G29660 and ATTaz_0_3G30370 and ATTaz_0_4G28460 and ATTaz_0_5G64940 and AtCg00070 and AtCg00080 and AtCg00220 and AtCg00300 and AtCg00550 and AtCg00560 and AtCg00570 and AtCg00580 and AtCg00690 and AtCg00700

693. photosystem II, EC 1.10.3.9
   2 H2O, water [chloroplast] + 4 H+, proton [chloroplast] + 4 Photon [chloroplast] + 2 Plastoquinone-9 [chloroplast] + 0.00851752 prot_G00277 [chloroplast] + 0.00847227 prot_G00279 [chloroplast] + 0.0043989 prot_G00287 [chloroplast] + 0.00585607 prot_G00307 [chloroplast] + 0.00411388 prot_G00566 [chloroplast] + 0.00354605 prot_G00567 [chloroplast] + 0.00334461 prot_G00915 [chloroplast] + 0.00721216 prot_G01119 [chloroplast] + 0.0106272 prot_G01304 [chloroplast] + 0.0170967 prot_G01589 [chloroplast] + 0.0118793 prot_G01641 [chloroplast] + 0.00340117 prot_G01676 [chloroplast] + 0.0266649 prot_G01705 [chloroplast] + 0.0114665 prot_G01724 [chloroplast] + 0.00342562 prot_P56779 [chloroplast] + 0.00150243 prot_P56781 [chloroplast] + 0.0025454 prot_P56782 [chloroplast] + 0.00239724 prot_P56790 [chloroplast] + 0.00163125 prot_P60129 [chloroplast] + 0.00139477 prot_P61839 [chloroplast] + 0.00161446 prot_P62095 [chloroplast] + 0.00152104 prot_P62100 [chloroplast] + 0.00138054 prot_P62109 [chloroplast] + 0.00172321 prot_P62113 [chloroplast] → O2, oxygen [chloroplast] + 4 H+, proton [thylakoidLumen] + 2 Plastoquinol-9 [chloroplast]
   Genes: ATTaz_0_CG10050 and ATTaz_0_CG10310 and ATTaz_0_CG10360 and ATTaz_0_CG10700 and ATTaz_0_CG10860 and ATTaz_0_1G15460 and ATTaz_0_1G42060 and ATTaz_0_1G59500 and ATTaz_0_1G70150 and ATTaz_0_2G13910 and ATTaz_0_2G29660 and ATTaz_0_3G30370 and ATTaz_0_4G28460 and ATTaz_0_5G64940 and AtCg00070 and AtCg00080 and AtCg00220 and AtCg00300 and AtCg00550 and AtCg00560 and AtCg00570 and AtCg00580 and AtCg00690 and AtCg00700

694. photosystem II, EC 1.10.3.9
   2 H2O, water [chloroplast] + 4 H+, proton [chloroplast] + 4 Photon [chloroplast] + 2 Plastoquinone-9 [chloroplast] + 0.00847227 prot_G00279 [chloroplast] + 0.0043989 prot_G00287 [chloroplast] + 0.00585607 prot_G00307 [chloroplast] + 0.00411388 prot_G00566 [chloroplast] + 0.00354605 prot_G00567 [chloroplast] + 0.00863284 prot_G00585 [chloroplast] + 0.00334461 prot_G00915 [chloroplast] + 0.00721216 prot_G01119 [chloroplast] + 0.0106272 prot_G01304 [chloroplast] + 0.00340117 prot_G01583 [chloroplast] + 0.0170967 prot_G01604 [chloroplast] + 0.011025 prot_G01648 [chloroplast] + 0.0266649 prot_G01705 [chloroplast] + 0.0114665 prot_G01724 [chloroplast] + 0.00342562 prot_P56779 [chloroplast] + 0.00150243 prot_P56781 [chloroplast] + 0.0025454 prot_P56782 [chloroplast] + 0.00239724 prot_P56790 [chloroplast] + 0.00163125 prot_P60129 [chloroplast] + 0.00139477 prot_P61839 [chloroplast] + 0.00161446 prot_P62095 [chloroplast] + 0.00152104 prot_P62100 [chloroplast] + 0.00138054 prot_P62109 [chloroplast] + 0.00172321 prot_P62113 [chloroplast] → O2, oxygen [chloroplast] + 4 H+, proton [thylakoidLumen] + 2 Plastoquinol-9 [chloroplast]
   Genes: ATTaz_0_CG10190 and ATTaz_0_CG10310 and ATTaz_0_CG10360 and ATTaz_0_CG10850 and ATTaz_0_CG11080 and ATTaz_0_1G42060 and ATTaz_0_1G59500 and ATTaz_0_1G70150 and ATTaz_0_2G13910 and ATTaz_0_2G29660 and ATTaz_0_2G29860 and ATTaz_0_3G30370 and ATTaz_0_4G28460 and ATTaz_0_5G64940 and AtCg00070 and AtCg00080 and AtCg00220 and AtCg00300 and AtCg00550 and AtCg00560 and AtCg00570 and AtCg00580 and AtCg00690 and AtCg00700

695. photosystem II, EC 1.10.3.9
   2 H2O, water [chloroplast] + 4 H+, proton [chloroplast] + 4 Photon [chloroplast] + 2 Plastoquinone-9 [chloroplast] + 0.00851752 prot_G00277 [chloroplast] + 0.00847227 prot_G00279 [chloroplast] + 0.0043989 prot_G00287 [chloroplast] + 0.00585607 prot_G00307 [chloroplast] + 0.00411388 prot_G00566 [chloroplast] + 0.00354605 prot_G00567 [chloroplast] + 0.00334461 prot_G00915 [chloroplast] + 0.00721216 prot_G01119 [chloroplast] + 0.0106272 prot_G01304 [chloroplast] + 0.00340117 prot_G01624 [chloroplast] + 0.0118793 prot_G01641 [chloroplast] + 0.0266649 prot_G01705 [chloroplast] + 0.0170967 prot_G01706 [chloroplast] + 0.0114665 prot_G01724 [chloroplast] + 0.00342562 prot_P56779 [chloroplast] + 0.00150243 prot_P56781 [chloroplast] + 0.0025454 prot_P56782 [chloroplast] + 0.00239724 prot_P56790 [chloroplast] + 0.00163125 prot_P60129 [chloroplast] + 0.00139477 prot_P61839 [chloroplast] + 0.00161446 prot_P62095 [chloroplast] + 0.00152104 prot_P62100 [chloroplast] + 0.00138054 prot_P62109 [chloroplast] + 0.00172321 prot_P62113 [chloroplast] → O2, oxygen [chloroplast] + 4 H+, proton [thylakoidLumen] + 2 Plastoquinol-9 [chloroplast]
   Genes: ATTaz_0_CG10050 and ATTaz_0_CG10310 and ATTaz_0_CG10360 and ATTaz_0_CG10570 and ATTaz_0_CG10990 and ATTaz_0_1G15460 and ATTaz_0_1G42060 and ATTaz_0_1G59500 and ATTaz_0_1G70150 and ATTaz_0_2G13910 and ATTaz_0_2G29660 and ATTaz_0_3G30370 and ATTaz_0_4G28460 and ATTaz_0_5G64940 and AtCg00070 and AtCg00080 and AtCg00220 and AtCg00300 and AtCg00550 and AtCg00560 and AtCg00570 and AtCg00580 and AtCg00690 and AtCg00700

696. photosystem II, EC 1.10.3.9
   2 H2O, water [chloroplast] + 4 H+, proton [chloroplast] + 4 Photon [chloroplast] + 2 Plastoquinone-9 [chloroplast] + 0.00851752 prot_G00277 [chloroplast] + 0.00847227 prot_G00279 [chloroplast] + 0.0043989 prot_G00287 [chloroplast] + 0.00585607 prot_G00307 [chloroplast] + 0.00411388 prot_G00566 [chloroplast] + 0.00354605 prot_G00567 [chloroplast] + 0.00334461 prot_G00915 [chloroplast] + 0.00721216 prot_G01119 [chloroplast] + 0.0106272 prot_G01304 [chloroplast] + 0.0170967 prot_G01597 [chloroplast] + 0.0118793 prot_G01641 [chloroplast] + 0.00340117 prot_G01683 [chloroplast] + 0.0266649 prot_G01705 [chloroplast] + 0.0114665 prot_G01724 [chloroplast] + 0.00342562 prot_P56779 [chloroplast] + 0.00150243 prot_P56781 [chloroplast] + 0.0025454 prot_P56782 [chloroplast] + 0.00239724 prot_P56790 [chloroplast] + 0.00163125 prot_P60129 [chloroplast] + 0.00139477 prot_P61839 [chloroplast] + 0.00161446 prot_P62095 [chloroplast] + 0.00152104 prot_P62100 [chloroplast] + 0.00138054 prot_P62109 [chloroplast] + 0.00172321 prot_P62113 [chloroplast] → O2, oxygen [chloroplast] + 4 H+, proton [thylakoidLumen] + 2 Plastoquinol-9 [chloroplast]
   Genes: ATTaz_0_CG10050 and ATTaz_0_CG10310 and ATTaz_0_CG10360 and ATTaz_0_CG10560 and ATTaz_0_CG11000 and ATTaz_0_1G15460 and ATTaz_0_1G42060 and ATTaz_0_1G59500 and ATTaz_0_1G70150 and ATTaz_0_2G13910 and ATTaz_0_2G29660 and ATTaz_0_3G30370 and ATTaz_0_4G28460 and ATTaz_0_5G64940 and AtCg00070 and AtCg00080 and AtCg00220 and AtCg00300 and AtCg00550 and AtCg00560 and AtCg00570 and AtCg00580 and AtCg00690 and AtCg00700

697. photosystem II, EC 1.10.3.9
   2 H2O, water [chloroplast] + 4 H+, proton [chloroplast] + 4 Photon [chloroplast] + 2 Plastoquinone-9 [chloroplast] + 0.00851752 prot_G00277 [chloroplast] + 0.00847227 prot_G00279 [chloroplast] + 0.0043989 prot_G00287 [chloroplast] + 0.00585607 prot_G00307 [chloroplast] + 0.00411388 prot_G00566 [chloroplast] + 0.00354605 prot_G00567 [chloroplast] + 0.00334461 prot_G00915 [chloroplast] + 0.00721216 prot_G01119 [chloroplast] + 0.0106272 prot_G01304 [chloroplast] + 0.0170967 prot_G01589 [chloroplast] + 0.00340117 prot_G01626 [chloroplast] + 0.011025 prot_G01648 [chloroplast] + 0.0266649 prot_G01705 [chloroplast] + 0.0114665 prot_G01724 [chloroplast] + 0.00342562 prot_P56779 [chloroplast] + 0.00150243 prot_P56781 [chloroplast] + 0.0025454 prot_P56782 [chloroplast] + 0.00239724 prot_P56790 [chloroplast] + 0.00163125 prot_P60129 [chloroplast] + 0.00139477 prot_P61839 [chloroplast] + 0.00161446 prot_P62095 [chloroplast] + 0.00152104 prot_P62100 [chloroplast] + 0.00138054 prot_P62109 [chloroplast] + 0.00172321 prot_P62113 [chloroplast] → O2, oxygen [chloroplast] + 4 H+, proton [thylakoidLumen] + 2 Plastoquinol-9 [chloroplast]
   Genes: ATTaz_0_CG10190 and ATTaz_0_CG10310 and ATTaz_0_CG10360 and ATTaz_0_CG10700 and ATTaz_0_CG10710 and ATTaz_0_1G15460 and ATTaz_0_1G42060 and ATTaz_0_1G59500 and ATTaz_0_1G70150 and ATTaz_0_2G13910 and ATTaz_0_2G29660 and ATTaz_0_3G30370 and ATTaz_0_4G28460 and ATTaz_0_5G64940 and AtCg00070 and AtCg00080 and AtCg00220 and AtCg00300 and AtCg00550 and AtCg00560 and AtCg00570 and AtCg00580 and AtCg00690 and AtCg00700

698. photosystem II, EC 1.10.3.9
   2 H2O, water [chloroplast] + 4 H+, proton [chloroplast] + 4 Photon [chloroplast] + 2 Plastoquinone-9 [chloroplast] + 0.00851752 prot_G00277 [chloroplast] + 0.00847227 prot_G00279 [chloroplast] + 0.0043989 prot_G00287 [chloroplast] + 0.00585607 prot_G00307 [chloroplast] + 0.00411388 prot_G00566 [chloroplast] + 0.00354605 prot_G00567 [chloroplast] + 0.00334461 prot_G00915 [chloroplast] + 0.00721216 prot_G01119 [chloroplast] + 0.0106272 prot_G01304 [chloroplast] + 0.0170967 prot_G01604 [chloroplast] + 0.00340117 prot_G01624 [chloroplast] + 0.011025 prot_G01648 [chloroplast] + 0.00884852 prot_G01678 [chloroplast] + 0.0266649 prot_G01705 [chloroplast] + 0.00342562 prot_P56779 [chloroplast] + 0.00150243 prot_P56781 [chloroplast] + 0.0025454 prot_P56782 [chloroplast] + 0.00239724 prot_P56790 [chloroplast] + 0.00163125 prot_P60129 [chloroplast] + 0.00139477 prot_P61839 [chloroplast] + 0.00161446 prot_P62095 [chloroplast] + 0.00152104 prot_P62100 [chloroplast] + 0.00138054 prot_P62109 [chloroplast] + 0.00172321 prot_P62113 [chloroplast] → O2, oxygen [chloroplast] + 4 H+, proton [thylakoidLumen] + 2 Plastoquinol-9 [chloroplast]
   Genes: ATTaz_0_CG10190 and ATTaz_0_CG10250 and ATTaz_0_CG10360 and ATTaz_0_CG10570 and ATTaz_0_CG10850 and ATTaz_0_1G15460 and ATTaz_0_1G42060 and ATTaz_0_1G59500 and ATTaz_0_1G70150 and ATTaz_0_2G13910 and ATTaz_0_2G29660 and ATTaz_0_3G30370 and ATTaz_0_4G28460 and ATTaz_0_5G64940 and AtCg00070 and AtCg00080 and AtCg00220 and AtCg00300 and AtCg00550 and AtCg00560 and AtCg00570 and AtCg00580 and AtCg00690 and AtCg00700

699. photosystem II, EC 1.10.3.9
   2 H2O, water [chloroplast] + 4 H+, proton [chloroplast] + 4 Photon [chloroplast] + 2 Plastoquinone-9 [chloroplast] + 0.00851752 prot_G00277 [chloroplast] + 0.00847227 prot_G00279 [chloroplast] + 0.0043989 prot_G00287 [chloroplast] + 0.00585607 prot_G00307 [chloroplast] + 0.00411388 prot_G00566 [chloroplast] + 0.00354605 prot_G00567 [chloroplast] + 0.00334461 prot_G00915 [chloroplast] + 0.00721216 prot_G01119 [chloroplast] + 0.0106272 prot_G01304 [chloroplast] + 0.0170967 prot_G01597 [chloroplast] + 0.011025 prot_G01648 [chloroplast] + 0.00340117 prot_G01676 [chloroplast] + 0.00884852 prot_G01678 [chloroplast] + 0.0266649 prot_G01705 [chloroplast] + 0.00342562 prot_P56779 [chloroplast] + 0.00150243 prot_P56781 [chloroplast] + 0.0025454 prot_P56782 [chloroplast] + 0.00239724 prot_P56790 [chloroplast] + 0.00163125 prot_P60129 [chloroplast] + 0.00139477 prot_P61839 [chloroplast] + 0.00161446 prot_P62095 [chloroplast] + 0.00152104 prot_P62100 [chloroplast] + 0.00138054 prot_P62109 [chloroplast] + 0.00172321 prot_P62113 [chloroplast] → O2, oxygen [chloroplast] + 4 H+, proton [thylakoidLumen] + 2 Plastoquinol-9 [chloroplast]
   Genes: ATTaz_0_CG10190 and ATTaz_0_CG10250 and ATTaz_0_CG10360 and ATTaz_0_CG10560 and ATTaz_0_CG10860 and ATTaz_0_1G15460 and ATTaz_0_1G42060 and ATTaz_0_1G59500 and ATTaz_0_1G70150 and ATTaz_0_2G13910 and ATTaz_0_2G29660 and ATTaz_0_3G30370 and ATTaz_0_4G28460 and ATTaz_0_5G64940 and AtCg00070 and AtCg00080 and AtCg00220 and AtCg00300 and AtCg00550 and AtCg00560 and AtCg00570 and AtCg00580 and AtCg00690 and AtCg00700

700. photosystem II, EC 1.10.3.9
   2 H2O, water [chloroplast] + 4 H+, proton [chloroplast] + 4 Photon [chloroplast] + 2 Plastoquinone-9 [chloroplast] + 0.00851752 prot_G00277 [chloroplast] + 0.00847227 prot_G00279 [chloroplast] + 0.0043989 prot_G00287 [chloroplast] + 0.00585607 prot_G00307 [chloroplast] + 0.00411388 prot_G00566 [chloroplast] + 0.00354605 prot_G00567 [chloroplast] + 0.00334461 prot_G00915 [chloroplast] + 0.00721216 prot_G01119 [chloroplast] + 0.0106272 prot_G01304 [chloroplast] + 0.0170967 prot_G01604 [chloroplast] + 0.00340117 prot_G01626 [chloroplast] + 0.0118793 prot_G01641 [chloroplast] + 0.00884852 prot_G01678 [chloroplast] + 0.0266649 prot_G01705 [chloroplast] + 0.00342562 prot_P56779 [chloroplast] + 0.00150243 prot_P56781 [chloroplast] + 0.0025454 prot_P56782 [chloroplast] + 0.00239724 prot_P56790 [chloroplast] + 0.00163125 prot_P60129 [chloroplast] + 0.00139477 prot_P61839 [chloroplast] + 0.00161446 prot_P62095 [chloroplast] + 0.00152104 prot_P62100 [chloroplast] + 0.00138054 prot_P62109 [chloroplast] + 0.00172321 prot_P62113 [chloroplast] → O2, oxygen [chloroplast] + 4 H+, proton [thylakoidLumen] + 2 Plastoquinol-9 [chloroplast]
   Genes: ATTaz_0_CG10050 and ATTaz_0_CG10250 and ATTaz_0_CG10360 and ATTaz_0_CG10710 and ATTaz_0_CG10850 and ATTaz_0_1G15460 and ATTaz_0_1G42060 and ATTaz_0_1G59500 and ATTaz_0_1G70150 and ATTaz_0_2G13910 and ATTaz_0_2G29660 and ATTaz_0_3G30370 and ATTaz_0_4G28460 and ATTaz_0_5G64940 and AtCg00070 and AtCg00080 and AtCg00220 and AtCg00300 and AtCg00550 and AtCg00560 and AtCg00570 and AtCg00580 and AtCg00690 and AtCg00700

701. photosystem II, EC 1.10.3.9
   2 H2O, water [chloroplast] + 4 H+, proton [chloroplast] + 4 Photon [chloroplast] + 2 Plastoquinone-9 [chloroplast] + 0.00851752 prot_G00277 [chloroplast] + 0.00847227 prot_G00279 [chloroplast] + 0.0043989 prot_G00287 [chloroplast] + 0.00585607 prot_G00307 [chloroplast] + 0.00411388 prot_G00566 [chloroplast] + 0.00354605 prot_G00567 [chloroplast] + 0.00334461 prot_G00915 [chloroplast] + 0.00721216 prot_G01119 [chloroplast] + 0.0106272 prot_G01304 [chloroplast] + 0.0170967 prot_G01589 [chloroplast] + 0.0118793 prot_G01641 [chloroplast] + 0.00340117 prot_G01676 [chloroplast] + 0.00884852 prot_G01678 [chloroplast] + 0.0266649 prot_G01705 [chloroplast] + 0.00342562 prot_P56779 [chloroplast] + 0.00150243 prot_P56781 [chloroplast] + 0.0025454 prot_P56782 [chloroplast] + 0.00239724 prot_P56790 [chloroplast] + 0.00163125 prot_P60129 [chloroplast] + 0.00139477 prot_P61839 [chloroplast] + 0.00161446 prot_P62095 [chloroplast] + 0.00152104 prot_P62100 [chloroplast] + 0.00138054 prot_P62109 [chloroplast] + 0.00172321 prot_P62113 [chloroplast] → O2, oxygen [chloroplast] + 4 H+, proton [thylakoidLumen] + 2 Plastoquinol-9 [chloroplast]
   Genes: ATTaz_0_CG10050 and ATTaz_0_CG10250 and ATTaz_0_CG10360 and ATTaz_0_CG10700 and ATTaz_0_CG10860 and ATTaz_0_1G15460 and ATTaz_0_1G42060 and ATTaz_0_1G59500 and ATTaz_0_1G70150 and ATTaz_0_2G13910 and ATTaz_0_2G29660 and ATTaz_0_3G30370 and ATTaz_0_4G28460 and ATTaz_0_5G64940 and AtCg00070 and AtCg00080 and AtCg00220 and AtCg00300 and AtCg00550 and AtCg00560 and AtCg00570 and AtCg00580 and AtCg00690 and AtCg00700

702. photosystem II, EC 1.10.3.9
   2 H2O, water [chloroplast] + 4 H+, proton [chloroplast] + 4 Photon [chloroplast] + 2 Plastoquinone-9 [chloroplast] + 0.00851752 prot_G00277 [chloroplast] + 0.00847227 prot_G00279 [chloroplast] + 0.0043989 prot_G00287 [chloroplast] + 0.00585607 prot_G00307 [chloroplast] + 0.00411388 prot_G00566 [chloroplast] + 0.00354605 prot_G00567 [chloroplast] + 0.00334461 prot_G00915 [chloroplast] + 0.00721216 prot_G01119 [chloroplast] + 0.0106272 prot_G01304 [chloroplast] + 0.00340117 prot_G01624 [chloroplast] + 0.0118793 prot_G01641 [chloroplast] + 0.00884852 prot_G01678 [chloroplast] + 0.0266649 prot_G01705 [chloroplast] + 0.0170967 prot_G01706 [chloroplast] + 0.00342562 prot_P56779 [chloroplast] + 0.00150243 prot_P56781 [chloroplast] + 0.0025454 prot_P56782 [chloroplast] + 0.00239724 prot_P56790 [chloroplast] + 0.00163125 prot_P60129 [chloroplast] + 0.00139477 prot_P61839 [chloroplast] + 0.00161446 prot_P62095 [chloroplast] + 0.00152104 prot_P62100 [chloroplast] + 0.00138054 prot_P62109 [chloroplast] + 0.00172321 prot_P62113 [chloroplast] → O2, oxygen [chloroplast] + 4 H+, proton [thylakoidLumen] + 2 Plastoquinol-9 [chloroplast]
   Genes: ATTaz_0_CG10050 and ATTaz_0_CG10250 and ATTaz_0_CG10360 and ATTaz_0_CG10570 and ATTaz_0_CG10990 and ATTaz_0_1G15460 and ATTaz_0_1G42060 and ATTaz_0_1G59500 and ATTaz_0_1G70150 and ATTaz_0_2G13910 and ATTaz_0_2G29660 and ATTaz_0_3G30370 and ATTaz_0_4G28460 and ATTaz_0_5G64940 and AtCg00070 and AtCg00080 and AtCg00220 and AtCg00300 and AtCg00550 and AtCg00560 and AtCg00570 and AtCg00580 and AtCg00690 and AtCg00700

703. photosystem II, EC 1.10.3.9
   2 H2O, water [chloroplast] + 4 H+, proton [chloroplast] + 4 Photon [chloroplast] + 2 Plastoquinone-9 [chloroplast] + 0.00851752 prot_G00277 [chloroplast] + 0.00847227 prot_G00279 [chloroplast] + 0.0043989 prot_G00287 [chloroplast] + 0.00585607 prot_G00307 [chloroplast] + 0.00411388 prot_G00566 [chloroplast] + 0.00354605 prot_G00567 [chloroplast] + 0.00334461 prot_G00915 [chloroplast] + 0.00721216 prot_G01119 [chloroplast] + 0.0106272 prot_G01304 [chloroplast] + 0.0170967 prot_G01597 [chloroplast] + 0.0118793 prot_G01641 [chloroplast] + 0.00884852 prot_G01678 [chloroplast] + 0.00340117 prot_G01683 [chloroplast] + 0.0266649 prot_G01705 [chloroplast] + 0.00342562 prot_P56779 [chloroplast] + 0.00150243 prot_P56781 [chloroplast] + 0.0025454 prot_P56782 [chloroplast] + 0.00239724 prot_P56790 [chloroplast] + 0.00163125 prot_P60129 [chloroplast] + 0.00139477 prot_P61839 [chloroplast] + 0.00161446 prot_P62095 [chloroplast] + 0.00152104 prot_P62100 [chloroplast] + 0.00138054 prot_P62109 [chloroplast] + 0.00172321 prot_P62113 [chloroplast] → O2, oxygen [chloroplast] + 4 H+, proton [thylakoidLumen] + 2 Plastoquinol-9 [chloroplast]
   Genes: ATTaz_0_CG10050 and ATTaz_0_CG10250 and ATTaz_0_CG10360 and ATTaz_0_CG10560 and ATTaz_0_CG11000 and ATTaz_0_1G15460 and ATTaz_0_1G42060 and ATTaz_0_1G59500 and ATTaz_0_1G70150 and ATTaz_0_2G13910 and ATTaz_0_2G29660 and ATTaz_0_3G30370 and ATTaz_0_4G28460 and ATTaz_0_5G64940 and AtCg00070 and AtCg00080 and AtCg00220 and AtCg00300 and AtCg00550 and AtCg00560 and AtCg00570 and AtCg00580 and AtCg00690 and AtCg00700

704. photosystem II, EC 1.10.3.9
   2 H2O, water [chloroplast] + 4 H+, proton [chloroplast] + 4 Photon [chloroplast] + 2 Plastoquinone-9 [chloroplast] + 0.00851752 prot_G00277 [chloroplast] + 0.00847227 prot_G00279 [chloroplast] + 0.0043989 prot_G00287 [chloroplast] + 0.00585607 prot_G00307 [chloroplast] + 0.00411388 prot_G00566 [chloroplast] + 0.00354605 prot_G00567 [chloroplast] + 0.00334461 prot_G00915 [chloroplast] + 0.00721216 prot_G01119 [chloroplast] + 0.0106272 prot_G01304 [chloroplast] + 0.0170967 prot_G01589 [chloroplast] + 0.00340117 prot_G01626 [chloroplast] + 0.011025 prot_G01648 [chloroplast] + 0.00884852 prot_G01678 [chloroplast] + 0.0266649 prot_G01705 [chloroplast] + 0.00342562 prot_P56779 [chloroplast] + 0.00150243 prot_P56781 [chloroplast] + 0.0025454 prot_P56782 [chloroplast] + 0.00239724 prot_P56790 [chloroplast] + 0.00163125 prot_P60129 [chloroplast] + 0.00139477 prot_P61839 [chloroplast] + 0.00161446 prot_P62095 [chloroplast] + 0.00152104 prot_P62100 [chloroplast] + 0.00138054 prot_P62109 [chloroplast] + 0.00172321 prot_P62113 [chloroplast] → O2, oxygen [chloroplast] + 4 H+, proton [thylakoidLumen] + 2 Plastoquinol-9 [chloroplast]
   Genes: ATTaz_0_CG10190 and ATTaz_0_CG10250 and ATTaz_0_CG10360 and ATTaz_0_CG10700 and ATTaz_0_CG10710 and ATTaz_0_1G15460 and ATTaz_0_1G42060 and ATTaz_0_1G59500 and ATTaz_0_1G70150 and ATTaz_0_2G13910 and ATTaz_0_2G29660 and ATTaz_0_3G30370 and ATTaz_0_4G28460 and ATTaz_0_5G64940 and AtCg00070 and AtCg00080 and AtCg00220 and AtCg00300 and AtCg00550 and AtCg00560 and AtCg00570 and AtCg00580 and AtCg00690 and AtCg00700

705. photosystem II, EC 1.10.3.9
   2 H2O, water [chloroplast] + 4 H+, proton [chloroplast] + 4 Photon [chloroplast] + 2 Plastoquinone-9 [chloroplast] + 0.00847227 prot_G00279 [chloroplast] + 0.0043989 prot_G00287 [chloroplast] + 0.00585607 prot_G00307 [chloroplast] + 0.00411388 prot_G00566 [chloroplast] + 0.00354605 prot_G00567 [chloroplast] + 0.00863284 prot_G00585 [chloroplast] + 0.00334461 prot_G00915 [chloroplast] + 0.00721216 prot_G01119 [chloroplast] + 0.0106272 prot_G01304 [chloroplast] + 0.011025 prot_G01648 [chloroplast] + 0.00884852 prot_G01678 [chloroplast] + 0.00340117 prot_G01683 [chloroplast] + 0.0266649 prot_G01705 [chloroplast] + 0.0170967 prot_G01706 [chloroplast] + 0.00342562 prot_P56779 [chloroplast] + 0.00150243 prot_P56781 [chloroplast] + 0.0025454 prot_P56782 [chloroplast] + 0.00239724 prot_P56790 [chloroplast] + 0.00163125 prot_P60129 [chloroplast] + 0.00139477 prot_P61839 [chloroplast] + 0.00161446 prot_P62095 [chloroplast] + 0.00152104 prot_P62100 [chloroplast] + 0.00138054 prot_P62109 [chloroplast] + 0.00172321 prot_P62113 [chloroplast] → O2, oxygen [chloroplast] + 4 H+, proton [thylakoidLumen] + 2 Plastoquinol-9 [chloroplast]
   Genes: ATTaz_0_CG10190 and ATTaz_0_CG10250 and ATTaz_0_CG10360 and ATTaz_0_CG10990 and ATTaz_0_CG11000 and ATTaz_0_1G42060 and ATTaz_0_1G59500 and ATTaz_0_1G70150 and ATTaz_0_2G13910 and ATTaz_0_2G29660 and ATTaz_0_2G29860 and ATTaz_0_3G30370 and ATTaz_0_4G28460 and ATTaz_0_5G64940 and AtCg00070 and AtCg00080 and AtCg00220 and AtCg00300 and AtCg00550 and AtCg00560 and AtCg00570 and AtCg00580 and AtCg00690 and AtCg00700

706. photosystem II, EC 1.10.3.9
   2 H2O, water [chloroplast] + 4 H+, proton [chloroplast] + 4 Photon [chloroplast] + 2 Plastoquinone-9 [chloroplast] + 0.00851752 prot_G00277 [chloroplast] + 0.00847227 prot_G00279 [chloroplast] + 0.0043989 prot_G00287 [chloroplast] + 0.00585607 prot_G00307 [chloroplast] + 0.00411388 prot_G00566 [chloroplast] + 0.00354605 prot_G00567 [chloroplast] + 0.00334461 prot_G00915 [chloroplast] + 0.00721216 prot_G01119 [chloroplast] + 0.0106272 prot_G01304 [chloroplast] + 0.0170967 prot_G01604 [chloroplast] + 0.00340117 prot_G01624 [chloroplast] + 0.0118793 prot_G01703 [chloroplast] + 0.0266649 prot_G01705 [chloroplast] + 0.0114665 prot_G01724 [chloroplast] + 0.00342562 prot_P56779 [chloroplast] + 0.00150243 prot_P56781 [chloroplast] + 0.0025454 prot_P56782 [chloroplast] + 0.00239724 prot_P56790 [chloroplast] + 0.00163125 prot_P60129 [chloroplast] + 0.00139477 prot_P61839 [chloroplast] + 0.00161446 prot_P62095 [chloroplast] + 0.00152104 prot_P62100 [chloroplast] + 0.00138054 prot_P62109 [chloroplast] + 0.00172321 prot_P62113 [chloroplast] → O2, oxygen [chloroplast] + 4 H+, proton [thylakoidLumen] + 2 Plastoquinol-9 [chloroplast]
   Genes: ATTaz_0_CG10110 and ATTaz_0_CG10310 and ATTaz_0_CG10360 and ATTaz_0_CG10570 and ATTaz_0_CG10850 and ATTaz_0_1G15460 and ATTaz_0_1G42060 and ATTaz_0_1G59500 and ATTaz_0_1G70150 and ATTaz_0_2G13910 and ATTaz_0_2G29660 and ATTaz_0_3G30370 and ATTaz_0_4G28460 and ATTaz_0_5G64940 and AtCg00070 and AtCg00080 and AtCg00220 and AtCg00300 and AtCg00550 and AtCg00560 and AtCg00570 and AtCg00580 and AtCg00690 and AtCg00700

707. photosystem II, EC 1.10.3.9
   2 H2O, water [chloroplast] + 4 H+, proton [chloroplast] + 4 Photon [chloroplast] + 2 Plastoquinone-9 [chloroplast] + 0.00851752 prot_G00277 [chloroplast] + 0.00847227 prot_G00279 [chloroplast] + 0.0043989 prot_G00287 [chloroplast] + 0.00585607 prot_G00307 [chloroplast] + 0.00411388 prot_G00566 [chloroplast] + 0.00354605 prot_G00567 [chloroplast] + 0.00334461 prot_G00915 [chloroplast] + 0.00721216 prot_G01119 [chloroplast] + 0.0106272 prot_G01304 [chloroplast] + 0.0170967 prot_G01597 [chloroplast] + 0.00340117 prot_G01676 [chloroplast] + 0.0118793 prot_G01703 [chloroplast] + 0.0266649 prot_G01705 [chloroplast] + 0.0114665 prot_G01724 [chloroplast] + 0.00342562 prot_P56779 [chloroplast] + 0.00150243 prot_P56781 [chloroplast] + 0.0025454 prot_P56782 [chloroplast] + 0.00239724 prot_P56790 [chloroplast] + 0.00163125 prot_P60129 [chloroplast] + 0.00139477 prot_P61839 [chloroplast] + 0.00161446 prot_P62095 [chloroplast] + 0.00152104 prot_P62100 [chloroplast] + 0.00138054 prot_P62109 [chloroplast] + 0.00172321 prot_P62113 [chloroplast] → O2, oxygen [chloroplast] + 4 H+, proton [thylakoidLumen] + 2 Plastoquinol-9 [chloroplast]
   Genes: ATTaz_0_CG10110 and ATTaz_0_CG10310 and ATTaz_0_CG10360 and ATTaz_0_CG10560 and ATTaz_0_CG10860 and ATTaz_0_1G15460 and ATTaz_0_1G42060 and ATTaz_0_1G59500 and ATTaz_0_1G70150 and ATTaz_0_2G13910 and ATTaz_0_2G29660 and ATTaz_0_3G30370 and ATTaz_0_4G28460 and ATTaz_0_5G64940 and AtCg00070 and AtCg00080 and AtCg00220 and AtCg00300 and AtCg00550 and AtCg00560 and AtCg00570 and AtCg00580 and AtCg00690 and AtCg00700

708. photosystem II, EC 1.10.3.9
   2 H2O, water [chloroplast] + 4 H+, proton [chloroplast] + 4 Photon [chloroplast] + 2 Plastoquinone-9 [chloroplast] + 0.00851752 prot_G00277 [chloroplast] + 0.00847227 prot_G00279 [chloroplast] + 0.0043989 prot_G00287 [chloroplast] + 0.00585607 prot_G00307 [chloroplast] + 0.00411388 prot_G00566 [chloroplast] + 0.00354605 prot_G00567 [chloroplast] + 0.00334461 prot_G00915 [chloroplast] + 0.00721216 prot_G01119 [chloroplast] + 0.0106272 prot_G01304 [chloroplast] + 0.0170967 prot_G01589 [chloroplast] + 0.00340117 prot_G01626 [chloroplast] + 0.0118793 prot_G01703 [chloroplast] + 0.0266649 prot_G01705 [chloroplast] + 0.0114665 prot_G01724 [chloroplast] + 0.00342562 prot_P56779 [chloroplast] + 0.00150243 prot_P56781 [chloroplast] + 0.0025454 prot_P56782 [chloroplast] + 0.00239724 prot_P56790 [chloroplast] + 0.00163125 prot_P60129 [chloroplast] + 0.00139477 prot_P61839 [chloroplast] + 0.00161446 prot_P62095 [chloroplast] + 0.00152104 prot_P62100 [chloroplast] + 0.00138054 prot_P62109 [chloroplast] + 0.00172321 prot_P62113 [chloroplast] → O2, oxygen [chloroplast] + 4 H+, proton [thylakoidLumen] + 2 Plastoquinol-9 [chloroplast]
   Genes: ATTaz_0_CG10110 and ATTaz_0_CG10310 and ATTaz_0_CG10360 and ATTaz_0_CG10700 and ATTaz_0_CG10710 and ATTaz_0_1G15460 and ATTaz_0_1G42060 and ATTaz_0_1G59500 and ATTaz_0_1G70150 and ATTaz_0_2G13910 and ATTaz_0_2G29660 and ATTaz_0_3G30370 and ATTaz_0_4G28460 and ATTaz_0_5G64940 and AtCg00070 and AtCg00080 and AtCg00220 and AtCg00300 and AtCg00550 and AtCg00560 and AtCg00570 and AtCg00580 and AtCg00690 and AtCg00700